Streptomycin biosynthesis in Lactobacillus amylolyticus
Subsystem of Lactobacillus amylolyticus strain L6 (Tjmoutinho/Lactobacillus), a genome-scale metabolic model of Lactobacillus amylolyticus. It holds 5 reactions and 6 genes.
The model file names no subsystems; reactions are grouped by the subsystem or pathway that their identifiers have in BiGG, VMH, KEGG or MetaCyc, so a group may be only a fragment of its pathway.

1. dTTP:alpha-D-glucose-1-phosphate thymidylyltransferase (rxn01675_c), EC 2.7.7.24
   Glucose-1-phosphate + TTP <-> PPi + dTDPglucose  (cytosol)
   Genes: 83683_._3_._peg_._1234

2. dTDPglucose 4,6-hydro-lyase (rxn01997_c), EC 4.2.1.46
   dTDPglucose -> H2O + dTDP-4-oxo-6-deoxy-D-glucose  (cytosol)
   Genes: 83683_._3_._peg_._1235

3. dTDP-4-dehydro-6-deoxy-D-glucose 3,5-epimerase (rxn02000_c), EC 5.1.3.13
   dTDP-4-oxo-6-deoxy-D-glucose <-> dTDP-4-oxo-L-rhamnose  (cytosol)
   Genes: 83683_._3_._peg_._1233

4. dTDP-6-deoxy-L-mannose:NADP+ 4-oxidoreductase (rxn02003_c), EC 1.1.1.133
   NADP + dTDP-rhamnose <-> NADPH + H+ + dTDP-4-oxo-L-rhamnose  (cytosol)
   Genes: 83683_._3_._peg_._1232 or 83683_._3_._peg_._1232

5. ATP:streptomycin 6-phosphotransferase (rxn01593_c), EC 2.7.1.72
   ATP + Streptomycin <-> ADP + Streptomycin 6-phosphate  (cytosol)
   Genes: 83683_._3_._peg_._1424 or 83683_._3_._peg_._1425

Genes: 83683_._3_._peg_._1233, 83683_._3_._peg_._1235, 83683_._3_._peg_._1234, 83683_._3_._peg_._1424, 83683_._3_._peg_._1425, 83683_._3_._peg_._1232